# De Novo Triacylglycerol Biosynthesis TG(22:2(13Z,16Z)/14:1(9Z)/22:4(7Z,10Z,13Z,16Z)) (SMP0025039, PW025914)

Organism: Homo sapiens
Category: Metabolic

## Description
A triglyceride (TG, triacylglycerol, TAG, or triacylglyceride) is an ester derived from glycerol and three fatty acids. Triglycerides are the main constituents of body fat in humans and other animals, as well as vegetable fat. They are also present in the blood to enable the bidirectional transference of adipose fat and blood glucose from the liver, and are a major component of human skin oils. (Wikipedia) De novo biosynthesis of triglycerides is also known as the phosphatidic acid pathway, and it is mainly associated with the liver and adipose tissue. All membrane-localized enzymes are coloured dark green in the image. First, dihydroxyacetone phosphate (or glycerone phosphate) from glycolysis is used by the cytosolic enzyme glycerol-3-phosphate dehydrogenase [NAD(+)] to synthesize sn-glycerol 3-phosphate. Second, the mitochondrial outer membrane enzyme glycerol-3-phosphate acyltransferase esterifies an acyl-group to the sn-1 position of sn-glycerol 3-phosphate to form 1-acyl-sn-glycerol 3-phosphate (lysophosphatidic acid or LPA). The next three steps are localized to the endoplasmic reticulum membrane. The enzyme 1-acyl-sn-glycerol-3-phosphate acyltransferase converts LPA into phosphatidic acid (1,2-diacyl-sn-glycerol 3-phosphate) by esterifying an acyl-group to the sn-2 position of the glycerol backbone. Next, magnesium-dependent phosphatidate phosphatase catalyzes the conversion of phosphatidic acid into diacylglycerol. Last, the enzyme diacylglycerol O-acyltransferase synthesizes triacylglycerol from diacylglycerol and a fatty acyl-CoA.

## Reactions
1. NADH + Dihydroxyacetone phosphate + Hydrogen Ion => NAD + Glycerol 3-phosphate; enzyme: Glycerol-3-phosphate dehydrogenase [NAD(+)], cytoplasmic (GPD1)
2. Docosadienoyl-CoA + Glycerol 3-phosphate => Coenzyme A + LPA(22:2(13Z,16Z)/0:0); enzyme: Glycerol-3-phosphate acyltransferase 1, mitochondrial (GPAM)
3. LPA(22:2(13Z,16Z)/0:0) + Myristoleoyl-CoA => Coenzyme A + PA(22:2(13Z,16Z)/14:1(9Z)); enzyme: 1-acyl-sn-glycerol-3-phosphate acyltransferase alpha (AGPAT1)
4. Water + PA(22:2(13Z,16Z)/14:1(9Z)) => DG(22:2(13Z,16Z)/14:1(9Z)/0:0) + Phosphate; enzyme: Phosphatidate phosphatase LPIN1 (LPIN1)
5. DG(22:2(13Z,16Z)/14:1(9Z)/0:0) + Adrenoyl-CoA => Coenzyme A + TG(22:2(13Z,16Z)/14:1(9Z)/22:4(7Z,10Z,13Z,16Z)); enzyme: Diacylglycerol O-acyltransferase 1 (DGAT1)

## Linked pathways
Glycolysis via Dihydroxyacetone phosphate

## Proteins
Glycerol-3-phosphate acyltransferase 1, mitochondrial (GPAM, Q9HCL2); Glycerol-3-phosphate dehydrogenase [NAD(+)], cytoplasmic (GPD1, P21695); 1-acyl-sn-glycerol-3-phosphate acyltransferase alpha (AGPAT1, Q99943); Diacylglycerol O-acyltransferase 1 (DGAT1, O75907); Phosphatidate phosphatase LPIN1 (LPIN1, Q14693)

## Metabolites
Adrenoyl-CoA; Coenzyme A; DG(22:2(13Z,16Z)/14:1(9Z)/0:0); Dihydroxyacetone phosphate; Docosadienoyl-CoA; Glycerol 3-phosphate; Hydrogen Ion; LPA(22:2(13Z,16Z)/0:0); Myristoleoyl-CoA; NAD; NADH; PA(22:2(13Z,16Z)/14:1(9Z)); Phosphate; TG(22:2(13Z,16Z)/14:1(9Z)/22:4(7Z,10Z,13Z,16Z)); Water

## References
PMID 18238778, PMID 21873652, PMID 16214399, PMID 8944226, PMID 24549054, PMID 7772607, PMID 14702039, PMID 17974005